Mycolic acid biosynthesis - Serratia sp. FGI94
KEGG pathway smaf00074
Organism: Serratia sp. FGI94 (Prokaryotes > Bacteria > Enterobacteria > Serratia)
Projected from a reference pathway through KEGG orthologs, so not all of it need apply to this organism.
Class: Metabolism > Lipid metabolism

Mycolic acids are alpha-alkyl, beta-hydroxy long-chain fatty acids, which are essential components of the cell walls of mycobacteria and related bacteria such as Nocardia and Rhodococcus. The structures of mycolic acids are composed of a meromycolic chain and an alpha-branch. Functional groups and carbon chain lengths vary depending on the genus, species and strain levels of bacteria. Corynebacteria also synthesize mycolic acids, called corynomycolic acids, which are shorter and less modified than mycobacterial mycolic acids. In mycobacteria, the biosynthetic pathway starts with de novo synthesis and elongation of fatty acids by FAS I and FAS II, respectively. FAS II products undergo further elongation, desaturation and modification to produce meromycolic acids, while carboxylation of very-long-chain acyl-CoA further elongated by FAS I yields carboxyacyl-CoA (alpha-branch). Mycolic beta-ketoester formed by condensation of the activated meromycolic chain and the carboxylated acyl chain, upon reduction, leads to the mature mycolate, TMM (trehalose monomycolate). Mycolyltransferase (Ag85) then catalyzes the transfer of a mycolate from TMM to the cell wall arabinogalactan and to other TMMs to form mAGP and TDM (trehalose dimycolate), respectively.

Reactions
Malonyl-CoA + Acyl-carrier protein => Malonyl-[acyl-carrier protein]. Malonyl-CoA + Acyl-carrier protein <=> CoA + Malonyl-[acyl-carrier protein] (R01626, EC 2.3.1.39). Catalysed by [acyl-carrier-protein] S-malonyltransferase: D781_1815, D781_2235.
Apo-[acyl-carrier protein] => Acyl-carrier protein. CoA + Apo-[acyl-carrier protein] <=> Adenosine 3',5'-bisphosphate + Acyl-carrier protein (R01625, EC 2.7.8.7). Catalysed by holo-[acyl-carrier protein] synthase: D781_2220, D781_3401; enterobactin synthetase component D / holo-[acyl-carrier protein] synthase: D781_2915, D781_3804.

Other genes on the map
D781_0856: acyl carrier protein [K02078]
D781_0857: acyl carrier protein [K02078]
D781_1817: acyl carrier protein [K02078]
D781_2223: acyl carrier protein [K02078]
D781_2340: acyl carrier protein [K02078]
D781_3607: phosphopantetheine-containing protein [K02078]
